Pathway: Cationic antimicrobial peptide (CAMP) resistance - Streptococcus pneumoniae TIGR4 (virulent serotype 4)
KEGG pathway spn01503
Organism: Streptococcus pneumoniae TIGR4 (virulent serotype 4) (Prokaryotes > Bacteria > Bacilli > Streptococcus)
Projected from a reference pathway through KEGG orthologs, so not all of it need apply to this organism.
Class: Human Diseases > Drug resistance: antimicrobial

Interactions and regulation (reference wiring, genes placed by orthology)
- Key: -> activation, -| inhibition, => induced expression, =| repressed expression, --- binding, -+- dissociation, ..> indirect effect, -/- lost interaction, ... state change.
- dltD --- dltB
- dltC --- D-Alanine

Genes
- SP_2239: serine protease [K04771; EC 3.4.21.107]
- SP_0771: peptidyl-prolyl cis-trans isomerase, cyclophilin-type [K03767; EC 5.2.1.8]
- dltA (SP_2176): D-alanine-activating enzyme [K03367; EC 6.1.1.13]
- dltB (SP_2175): dltB protein [K03739]
- dltC (SP_2174): D-alanyl carrier protein [K14188; EC 6.1.1.13]
- dltD (SP_2173): dltD protein [K03740]
